Path2Models BMID000000141964: Novobiocin biosynthesis
Organism: Cyanothece sp. (strain PCC 8802)
1 reaction and 2 genes.
The model assigns no subsystems; reactions are grouped by the KEGG pathway of their KEGG reaction, so a group may be only a fragment of its pathway. Arrows are two-way because the pipeline did not curate directions.

reaction | equation | compartment | EC | gene rule | PMID
L-tyrosine:2-oxoglutarate aminotransferase | 2-oxoglutarate + L-tyrosine zwitterion <=> 3-(4-hydroxyphenyl)pyruvate + L-glutamate | intracellular | 2.6.1.1, 2.6.1.5, 2.6.1.57, 2.6.1.9 | Cyan8802_2382 or Cyan8802_1499 | -

Genes: Cyan8802_2382, Cyan8802_1499